One subsystem of Bacillus_SEED_model (Waschina/gapseqEval), a genome-scale metabolic model of an organism or community that the file does not name: 3 reactions and 3 genes.
The model file names no subsystems; reactions are grouped by the subsystem or pathway that their identifiers have in BiGG, VMH, KEGG or MetaCyc, so a group may be only a fragment of its pathway.

- S-Adenosyl-L-methionine + Cycloartenol <-> S-Adenosyl-homocysteine + H+ + 24-Methylenecycloartanol in the cytosol_0. rxn07312 (EC 2.1.1.41), encoded by 6666666.524380.peg.1901 or 6666666.524380.peg.2357.
- S-Adenosyl-L-methionine + Zymosterol <-> S-Adenosyl-homocysteine + H+ + Fecosterol in the cytosol_0. S-Adenosyl-L-methionine:zymosterol C-methyltransferase (EC 2.1.1.41), encoded by 6666666.524380.peg.2357 or 6666666.524380.peg.1901.
- H2O + Cholesterol ester <-> Carboxylic acid + H+ + Cholesterol in the cytosol_0. cholesterol ester acylhydrolase (EC 3.1.1.13), encoded by 6666666.524380.peg.3563.

Subsystem: Steroid biosynthesis